Glycine, serine and threonine metabolism in Homo sapiens
Subsystem of HOP92 (SysBioChalmers/EnzymeConstrained_humanModels), a genome-scale metabolic model of Homo sapiens. It holds 34 reactions and 33 genes.

1. HMR_0457, EC 2.7.1.31
   ATP + glycerate -> 3-phospho-D-glycerate + ADP + H+  (cytosol)
   Genes: GLYCTK
   Evidence: PMID 16753811, 216417, 2537226, 6252205

2. HMR_3839, EC 1.1.1.95
   3-phospho-D-glycerate + NAD+ <-> 3-phosphonooxypyruvate + H+ + NADH  (cytosol)
   Genes: PHGDH or UBAC2
   Evidence: PMID 14645240

3. HMR_3841, EC 2.6.1.52
   3-phosphonooxypyruvate + glutamate <-> 3-phosphoserine + AKG  (cytosol)
   Genes: PSAT1
   Evidence: PMID 12633500, 6089514

4. HMR_3843, EC 3.1.3.3
   3-phosphoserine + H2O -> Pi + serine  (cytosol)
   Genes: VPS29 or PSPH
   Evidence: PMID 4307821

5. HMR_3845, EC 2.1.2.1
   serine + THF <-> 5,10-methylene-THF + glycine + H2O  (cytosol)
   Genes: SHMT1
   Evidence: PMID 10762066, 6821365, 8505317

6. HMR_3883, EC 4.3.1.17, 4.3.1.19
   serine -> H+ + NH3 + pyruvate  (cytosol)
   Genes: SDSL or SRR
   Evidence: PMID 4433562

7. HMR_4198, EC 2.6.1.51
   pyruvate + serine -> alanine + hydroxypyruvate  (cytosol)
   Genes: AGXT
   Evidence: PMID 10347152, 6469715

8. HMR_4199, EC 3.5.1.14
   H2O + N-acetyl-L-alanine <-> acetate + alanine  (cytosol)
   Genes: ABHD14A-ACY1 or ACY1
   Evidence: PMID 9518469

9. HMR_4200, EC 4.3.1.17, 4.3.1.19
   serine -> dehydroalanine + H2O  (cytosol)
   Genes: SDSL or SRR
   Evidence: PMID 4433562

10. HMR_3974, EC 4.3.1.17, 4.3.1.19
   dehydroalanine + H2O -> H+ + NH3 + pyruvate  (cytosol)
   Genes: SDSL or SRR
   Evidence: PMID 15618015, 4156834

11. HMR_0460, EC 2.7.1.31
   ATP + glycerate -> 3-phospho-D-glycerate + ADP + H+  (mitochondria)
   Genes: GLYCTK
   Evidence: PMID 16753811, 216417, 2537226, 6252205

12. HMR_3752, EC 1.3.8.5
   FADH2 + methacrylyl-CoA <-> FAD + isobutyryl-CoA  (mitochondria)
   Genes: ACADSB

13. HMR_3770, EC 1.3.8.5
   3-methylcrotonyl-CoA + FADH2 <-> FAD + isovaleryl-CoA  (mitochondria)
   Genes: ACADSB

14. HMR_3784, EC 1.3.8.5
   2-methylbutyryl-CoA + FAD <-> FADH2 + tiglyl-CoA  (mitochondria)
   Genes: ACADSB

15. HMR_3847, EC 2.3.1.29
   CoA + L-2-amino-3-oxobutanoic acid <-> acetyl-CoA + glycine  (mitochondria)
   Genes: GCAT

16. HMR_3939, EC 2.3.1.37
   2-amino-3-oxoadipate + CoA <-> glycine + succinyl-CoA  (mitochondria)
   Genes: ALAS1 or CPNE7
   Evidence: PMID 7592562

17. HMR_4742, EC 2.3.1.37
   glycine + H+ + succinyl-CoA -> 5-aminolevulinate + CO2 + CoA  (mitochondria)
   Genes: ALAS1 or CPNE7
   Evidence: PMID 7592562

18. HMR_4792, EC 2.1.2.1
   5,10-methylene-THF + glycine + H2O <-> serine + THF  (mitochondria)
   Genes: SHMT2
   Evidence: PMID 10762066, 6821365, 8505317

19. HMR_3849, EC 1.5.3.1, 1.5.99.1
   H2O + O2 + sarcosine -> formaldehyde + glycine + H2O2  (peroxisome)
   Genes: SARDH

20. HMR_3856, EC 1.1.1.79, 1.1.1.81
   H+ + methylglyoxal + NADH -> D-lactaldehyde + NAD+  (cytosol)
   Genes: GRHPR

21. HMR_4348, EC 4.3.1.19
   threonine -> 2-oxobutyrate + H+ + NH3  (cytosol)
   Genes: SDSL

22. HMR_4584, EC 2.7.3.2
   ATP + creatine <-> ADP + creatine-phosphate + H+  (cytosol)
   Genes: CKB or CKMT1A or CKMT1B

23. HMR_4696, EC 1.1.99.1
   choline + NAD+ -> betaine_aldehyde + H+ + NADH  (cytosol)
   Genes: CHDH

24. HMR_4697, EC 1.2.1.8
   betaine_aldehyde + H2O + NAD+ -> betaine + 2 H+ + NADH  (cytosol)
   Genes: ALDH7A1
   Evidence: PMID 10505788, 7646513

25. HMR_4699, EC 2.1.1.5
   betaine + homocysteine -> dimethylglycine + methionine  (cytosol)
   Genes: BHMT2

26. N, N-Dimethylglycine:Electron-Transfer Flavoprotein Oxidoreductase (Demethylating) (HMR_4700), EC 1.5.8.4
   formaldehyde + H+ + NADPH + sarcosine <-> dimethylglycine + H2O + NADP+  (cytosol)
   Genes: PDPR or DMGDH

27. HMR_4698, EC 1.2.1.8
   betaine_aldehyde + H2O + NADP+ -> betaine + 2 H+ + NADPH  (cytosol)
   Genes: ALDH7A1
   Evidence: PMID 10505788, 7646513

28. HMR_6409, EC 1.8.1.4, 2.1.2.10
   H+ + lipoamide + NADH <-> dihydrolipoamide + NAD+  (mitochondria)
   Genes: DLD and GCSH and AMT and GLDC
   Evidence: PMID 2643922

29. HMR_7702, EC 1.1.1.79, 1.1.1.81
   glyoxalate + H+ + NADPH <-> glycolate + NADP+  (cytosol)
   Genes: GRHPR

30. HMR_8439, EC 1.5.8.4
   dimethylglycine + FAD + H2O -> FADH2 + formaldehyde + sarcosine  (mitochondria)
   Genes: DMGDH

31. HMR_8441, EC 1.1.99.1
   choline + FAD -> betaine_aldehyde + FADH2  (mitochondria)
   Genes: CHDH

32. HMR_8440, EC 1.2.1.8
   betaine_aldehyde + H2O + NAD+ -> betaine + 2 H+ + NADH  (mitochondria)
   Genes: ALDH7A1

33. HMR_5392, EC 6.3.2.17
   6 ATP + 6 glutamate + THF -> 6 ADP + 6 H+ + 6 Pi + THF-hexaglutamate  (cytosol)
   Genes: FPGS
   Evidence: PMID 16859665, 2645826, 2695555, 7027025, 7142207

34. HMR_5393, EC 3.4.19.9
   6 H2O + THF-hexaglutamate -> 6 glutamate + THF  (cytosol)
   Genes: GGH
   Evidence: PMID 12909365, 16859665

Genes: GLYCTK, ACADSB, PHGDH, UBAC2, PSAT1, VPS29, PSPH, SHMT1, GCAT, SARDH, GRHPR, SDSL, SRR, ALAS1, CPNE7, AGXT, ABHD14A-ACY1, ACY1, CKB, CKMT1A, CKMT1B, CHDH, ALDH7A1, BHMT2, PDPR, DMGDH, SHMT2, FPGS, GGH, DLD, GCSH, AMT, GLDC